iECD_1391 (pascalaldo/bigg_models_data): Glutamate Metabolism
Organism: an organism or community that the file does not name
6 reactions and 10 genes.

1. glutaminase, EC 1.4.1.13, 1.4.7.1, 3.5.1.2
   L-Glutamine + H2O => L-Glutamate + Ammonium  (periplasm)
   Genes: ECD_02787

2. glutamine synthetase, EC 6.3.1.2
   L-Glutamate + ATP + Ammonium => H+ + ADP + L-Glutamine + Phosphate  (cytosol)
   Genes: ECD_03755 or ECD_01274

3. glutaminase, EC 1.4.1.13, 1.4.7.1, 3.5.1.2
   L-Glutamine + H2O => L-Glutamate + Ammonium  (cytosol)
   Genes: ECD_01782 or ECD_00436 or ECD_01481

4. Glutamate Decarboxylase, EC 4.1.1.15
   L-Glutamate + H+ => 4-Aminobutanoate + CO2  (cytosol)
   Genes: ECD_01451

5. glutamate dehydrogenase (NADP), EC 1.4.1.13, 1.4.1.3, 1.4.1.4
   NADP+ + H2O + L-Glutamate <=> Ammonium + H+ + NADPH + 2-Oxoglutarate  (cytosol)
   Genes: ECD_01730

6. glutamate synthase (NADPH), EC 1.4.1.13
   H+ + L-Glutamine + NADPH + 2-Oxoglutarate => NADP+ + 2 L-Glutamate  (cytosol)
   Genes: ECD_03077 and ECD_03078